Cardiolipin Biosynthesis CL(16:1(9Z)/22:5(4Z,7Z,10Z,13Z,16Z)/22:5(4Z,7Z,10Z,13Z,16Z)/20:2(11Z,14Z)) (SMP0211487)

Organism: Homo sapiens
Category: Metabolite Pathway / Metabolic

Summary:
Cardiolipin (CL) is an important component of the inner mitochondrial membrane where it constitutes about 20% of the total lipid composition. It is essential for the optimal function of numerous enzymes that are involved in mitochondrial energy metabolism (Wikipedia). Cardiolipin biosynthesis occurs mainly in the mitochondria, but there also exists an alternative synthesis route for CDP-diacylglycerol that takes place in the endoplasmic reticulum. This second route may supplement this pathway. All membrane-localized enzymes are coloured dark green in the image. First, dihydroxyacetone phosphate (or glycerone phosphate) from glycolysis is used by the cytosolic enzyme glycerol-3-phosphate dehydrogenase [NAD(+)] to synthesize sn-glycerol 3-phosphate. Second, the mitochondrial outer membrane enzyme glycerol-3-phosphate acyltransferase esterifies an acyl-group to the sn-1 position of sn-glycerol 3-phosphate to form 1-acyl-sn-glycerol 3-phosphate (lysophosphatidic acid or LPA). Third, the enzyme 1-acyl-sn-glycerol-3-phosphate acyltransferase converts LPA into phosphatidic acid (PA or 1,2-diacyl-sn-glycerol 3-phosphate) by esterifying an acyl-group to the sn-2 position of the glycerol backbone. PA is then transferred to the inner mitochondrial membrane to continue cardiolipin synthesis. Fourth, magnesium-dependent phosphatidate cytidylyltransferase catalyzes the conversion of PA into CDP-diacylglycerol. Fifth, CDP-diacylglycerol--glycerol-3-phosphate 3-phosphatidyltransferase synthesizes phosphatidylglycerophosphate (PGP). Sixth, phosphatidylglycerophosphatase and protein-tyrosine phosphatase dephosphorylates PGP to form phosphatidylglycerol (PG). Last, cardiolipin synthase catalyzes the synthesis of cardiolipin by transferring a phosphatidyl group from a second CDP-diacylglycerol to PG. It requires a divalent metal cation cofactor.

Proteins:
Glycerol-3-phosphate dehydrogenase [NAD(+)], cytoplasmic (GPD1, P21695); 1-Acyl-sn-glycerol-3-phosphate acyltransferase epsilon (AGPAT5, Q9NUQ2); Phosphatidate cytidylyltransferase 2 (CDS2, O95674); CDP-diacylglycerol--glycerol-3-phosphate 3-phosphatidyltransferase, mitochondrial (PGS1, Q32NB8); Phosphatidylglycerophosphatase and protein-tyrosine phosphatase 1 (PTPMT1, Q8WUK0); Cardiolipin synthase (CRLS1, Q9UJA2); Glycerol-3-phosphate acyltransferase

Genes in the diagram:
GPAM

Metabolites:
CDP-DG(16:1(9Z)/22:5(4Z,7Z,10Z,13Z,16Z)); Coenzyme A; Cytidine monophosphate; Cytidine triphosphate; Dihydroxyacetone phosphate; Glycerol 3-phosphate; Hydrogen Ion; LysoPA(16:1(9Z)/0:0); NAD; NADH; Osbondoyl-CoA; PA(16:1(9Z)/22:5(4Z,7Z,10Z,13Z,16Z)); PG(16:0/16:0); PGP(16:1(9Z)/22:5(4Z,7Z,10Z,13Z,16Z)); Phosphate; Pyrophosphate; Water

Reactions among these elements:
1. Dihydroxyacetone phosphate + NADH => Glycerol 3-phosphate + NAD; catalysed by Glycerol-3-phosphate dehydrogenase [NAD(+)], cytoplasmic (GPD1)
2. LysoPA(16:1(9Z)/0:0) + Osbondoyl-CoA => PA(16:1(9Z)/22:5(4Z,7Z,10Z,13Z,16Z)) + Coenzyme A; catalysed by 1-Acyl-sn-glycerol-3-phosphate acyltransferase epsilon (AGPAT5)
3. Cytidine triphosphate + PA(16:1(9Z)/22:5(4Z,7Z,10Z,13Z,16Z)) => Pyrophosphate + CDP-DG(16:1(9Z)/22:5(4Z,7Z,10Z,13Z,16Z)); catalysed by Phosphatidate cytidylyltransferase 2 (CDS2)
4. CDP-DG(16:1(9Z)/22:5(4Z,7Z,10Z,13Z,16Z)) + Glycerol 3-phosphate => PGP(16:1(9Z)/22:5(4Z,7Z,10Z,13Z,16Z)) + Cytidine monophosphate; catalysed by CDP-diacylglycerol--glycerol-3-phosphate 3-phosphatidyltransferase, mitochondrial (PGS1)

References:
PMID 16678169, PMID 21173190, PMID 22409430, PMID 16460752, PMID 24549054, PMID 7772607, PMID 14702039, PMID 17974005